Aminobenzoate degradation - Actinobacillus pleuropneumoniae AP76 (serotype 7)
KEGG pathway apa00627
Organism: Actinobacillus pleuropneumoniae AP76 (serotype 7) (Prokaryotes > Bacteria > other Gammaproteobacteria > Actinobacillus)
Projected from a reference pathway through KEGG orthologs, so not all of it need apply to this organism.
Class: Metabolism > Xenobiotics biodegradation and metabolism

Reactions:
  Benzoyl phosphate => Benzoate. Benzoyl phosphate + H2O <=> Benzoate + Orthophosphate (R01421, EC 3.6.1.7). Catalysed by acylphosphatase: APP7_0145.
  Phenol => 4-Hydroxybenzoate. 4-Hydroxybenzoate <=> Phenol + CO2 (R01238, EC 4.1.1.61). Catalysed by flavin prenyltransferase: ubiX (APP7_0775).
